Reduced_model_CF_ZeLa_P4_Bio146 (LewisLabUCSD/iCHO3K): VITAMIN A METABOLISM
Organism: an organism or community that the file does not name
4 reactions and 4 genes.

1. Lecithin retinol acyltransferase (11-cis) (LRAT1)
   phosphatidylcholine + 11-cis-retinol -> lysophosphatidylcholine + fatty acid 11-cis-retinol  (cytosol)
   Genes: Lrat or Awat2 or Dgat1

2. retinyl ester hydrolase (11-cis) (RETH2)
   h2o + fatty acid 11-cis-retinol -> proton + r total 2 position + 11-cis-retinol  (cytosol)
   Genes: Rpe65

3. Lecithin retinol acyltransferase (9-cis) (LRAT2)
   phosphatidylcholine + 9-cis-retinol -> lysophosphatidylcholine + fatty acid 9-cis-retinol  (cytosol)
   Genes: Awat2 or Dgat1

4. retinyl ester hydrolase (9-cis) (RETH1)
   h2o + fatty acid 9-cis-retinol -> proton + r total 2 position + 9-cis-retinol  (cytosol)
   Genes: Rpe65